KBase model GCF_000212375.1: Starch and sucrose metabolism
Organism: Porphyromonas asaccharolytica DSM 20707
3 reactions and 1 gene.
The model file names no subsystems; reactions are grouped by the subsystem or pathway that their identifiers have in BiGG, VMH, KEGG or MetaCyc, so a group may be only a fragment of its pathway.

- Maltose + Amylotriose <-> D-Glucose + Maltotetraose in the cytosol. Amylomaltase (maltotriose) (EC 2.4.1.25, 2.4.1.8, 3.2.1.20), encoded by PORAS_RS04860.
- Maltose + Maltotetraose <-> D-Glucose + Maltopentaose in the cytosol. Amylomaltase (maltotetraose) (EC 2.4.1.25, 2.4.1.8, 3.2.1.20), encoded by PORAS_RS04860.
- Maltose + Maltopentaose <-> D-Glucose + Maltohexaose in the cytosol. Amylomaltase (maltopentaose) (EC 2.4.1.25, 2.4.1.8, 3.2.1.20), encoded by PORAS_RS04860.